Metabolic pathways - Papilio machaon (common yellow swallowtail) (part 8 of 9)
KEGG pathway pmac01100
Organism: Papilio machaon (common yellow swallowtail) (Eukaryotes > Animals > Insects > Lepidoptera)
The steps and any description are KEGG's general ones. This genome's genes are matched to them by orthology.

[Further reactions]
Putrescine <=> N-Acetylputrescine. Acetyl-CoA + Putrescine <=> CoA + N-Acetylputrescine (R01154, EC 2.3.1.57). Catalysed by diamine N-acetyltransferase: 106716292, 106716293.
Spermidine <=> Spermine. S-Adenosylmethioninamine + Spermidine <=> 5'-Methylthioadenosine + Spermine (R02869, EC 2.5.1.22). Catalysed by spermine synthase: Sms (106710981).
5-Hydroxy-N-formylkynurenine <=> 5-Hydroxykynurenine. 5-Hydroxy-N-formylkynurenine + H2O <=> 5-Hydroxykynurenine + Formate (R04911, EC 3.5.1.9). Catalysed by arylformamidase: 106719646.
L-Noradrenaline <=> 3,4-Dihydroxymandelaldehyde. L-Noradrenaline + H2O + Oxygen <=> 3,4-Dihydroxymandelaldehyde + Ammonia + Hydrogen peroxide (R02532, EC 1.4.3.4). Catalysed by monoamine oxidase: shps.
3,4-Dihydroxymandelaldehyde <=> L-Adrenaline. L-Adrenaline + H2O + Oxygen <=> 3,4-Dihydroxymandelaldehyde + Methylamine + Hydrogen peroxide (R02919, EC 1.4.3.4). Catalysed by monoamine oxidase: shps.
L-Metanephrine <=> 3-Methoxy-4-hydroxyphenylglycolaldehyde. L-Metanephrine + H2O + Oxygen <=> 3-Methoxy-4-hydroxyphenylglycolaldehyde + Hydrogen peroxide + Methylamine (R04894, EC 1.4.3.4). Catalysed by monoamine oxidase: shps.
3,4-Dihydroxymandelaldehyde <=> 3,4-Dihydroxyphenylethyleneglycol. 3,4-Dihydroxyphenylethyleneglycol + NAD+ <=> 3,4-Dihydroxymandelaldehyde + NADH + H+ (R04880, EC 1.1.1.1). Catalysed by S-(hydroxymethyl)glutathione dehydrogenase / alcohol dehydrogenase: Fdh.
L-Normetanephrine <=> 3-Methoxy-4-hydroxyphenylglycolaldehyde. L-Normetanephrine + H2O + Oxygen <=> 3-Methoxy-4-hydroxyphenylglycolaldehyde + Ammonia + Hydrogen peroxide (R04893, EC 1.4.3.4). Catalysed by monoamine oxidase: shps.
L-Glutamate 5-semialdehyde <=> L-Glutamate. L-Glutamate 5-semialdehyde + NAD+ + H2O <=> L-Glutamate + NADH + H+ (R00245, EC 1.2.1.88). Catalysed by 1-pyrroline-5-carboxylate dehydrogenase: P5CDh1.
3'-Phosphoadenylyl sulfate <=> Adenylyl sulfate. 3'-Phosphoadenylyl sulfate + H2O <=> Adenylyl sulfate + Orthophosphate (R00508, EC 3.1.3.7). Catalysed by 3'(2'), 5'-bisphosphate nucleotidase: 106721626; Golgi-resident PAP phosphatase: 106709147.
D-Galactose <=> Galactitol. D-Galactose + NADH + H+ <=> Galactitol + NAD+ (R01093, EC 1.1.1.21). Catalysed by aldehyde reductase: 106709371.
D-Galactose <=> Galactitol. D-Galactose + NADPH + H+ <=> Galactitol + NADP+ (R01095, EC 1.1.1.21). Catalysed by aldehyde reductase: 106709371.
1-Alkyl-2-acylglycerol <=> 1-Alkyl-2-acylglycerophosphoethanolamine. CDP-ethanolamine + 1-Alkyl-2-acylglycerol <=> CMP + 1-Alkyl-2-acylglycerophosphoethanolamine (R06364, EC 2.7.8.1). Catalysed by ethanolaminephosphotransferase: 106711920, 106714039, 106721214; choline/ethanolamine phosphotransferase: bbc.
sn-Glycerol 3-phosphate <=> Glycerone phosphate. sn-Glycerol 3-phosphate + NAD+ <=> Glycerone phosphate + NADH + H+ (R00842, EC 1.1.1.8). Catalysed by glycerol-3-phosphate dehydrogenase (NAD+): Gpdh1 (106717451).
sn-Glycerol 3-phosphate <=> Glycerol. ATP + Glycerol <=> ADP + sn-Glycerol 3-phosphate (R00847, EC 2.7.1.30). Catalysed by glycerol kinase: Gk-2 (106710733), Gk2 (106712213), Gk1 (106717064).
sn-Glycerol 3-phosphate <=> Glycerone phosphate. sn-Glycerol 3-phosphate + FAD <=> Glycerone phosphate + FADH2 (R00848, EC 1.1.5.3). Catalysed by glycerol-3-phosphate dehydrogenase: Gpo1 (106718808), 106721226.
Acylglycerone phosphate <=> O-Alkylglycerone phosphate. Acylglycerone phosphate + Long-chain alcohol <=> O-Alkylglycerone phosphate + Long-chain acid anion (R04311, EC 2.5.1.26). Catalysed by alkyldihydroxyacetonephosphate synthase: Agps (106713343).
1-Alkyl-2-acetyl-sn-glycerol <=> 2-Acetyl-1-alkyl-sn-glycero-3-phosphocholine. CDP-choline + 1-Alkyl-2-acetyl-sn-glycerol <=> CMP + 2-Acetyl-1-alkyl-sn-glycero-3-phosphocholine (R04321, EC 2.7.8.2). Catalysed by choline/ethanolamine phosphotransferase: bbc.
2-Acetyl-1-alkyl-sn-glycero-3-phosphocholine <=> 1-Organyl-2-lyso-sn-glycero-3-phosphocholine. Acetyl-CoA + 1-Organyl-2-lyso-sn-glycero-3-phosphocholine <=> CoA + 2-Acetyl-1-alkyl-sn-glycero-3-phosphocholine (R03437, EC 2.3.1.67). Catalysed by lysophosphatidylcholine acyltransferase / lyso-PAF acetyltransferase: LPCAT (106716089).
1-Organyl-2-lyso-sn-glycero-3-phosphocholine <=> 1-Radyl-2-acyl-sn-glycero-3-phosphocholine. Acyl-CoA + 1-Organyl-2-lyso-sn-glycero-3-phosphocholine <=> CoA + 1-Radyl-2-acyl-sn-glycero-3-phosphocholine (R03438, EC 2.3.1.23). Catalysed by lysophosphatidylcholine acyltransferase / lyso-PAF acetyltransferase: LPCAT.
1-Organyl-2-lyso-sn-glycero-3-phosphocholine <=> 1-Radyl-2-acyl-sn-glycero-3-phosphocholine. 1-Radyl-2-acyl-sn-glycero-3-phosphocholine + H2O <=> 1-Organyl-2-lyso-sn-glycero-3-phosphocholine + Carboxylate (R07387, EC 3.1.1.4). Catalysed by secretory phospholipase A2: 106709712, GXIVsPLA2, 106712898, 106714491, 106714594; phospholipase B1, membrane-associated: 106720137; calcium-independent phospholipase A2: iPLA2-VIA.
2-Acetyl-1-alkyl-sn-glycero-3-phosphocholine <=> 1-Organyl-2-lyso-sn-glycero-3-phosphocholine. 2-Acetyl-1-alkyl-sn-glycero-3-phosphocholine + H2O <=> 1-Organyl-2-lyso-sn-glycero-3-phosphocholine + Acetate (R04452, EC 3.1.1.47). Catalysed by platelet-activating factor acetylhydrolase IB subunit alpha: Lis-1 (106717734); platelet-activating factor acetylhydrolase IB subunit beta/gamma: Paf-AHalpha (106719939).
1,2-Diacyl-sn-glycerol <=> Phosphatidate. ATP + 1,2-Diacyl-sn-glycerol <=> ADP + Phosphatidate (R02240, EC 2.7.1.107). Catalysed by diacylglycerol kinase (ATP): rdgA (106708525), 106711014, 106711853, Dgk (106715311), Dgkepsilon (106718121).
N-Acetyl-D-glucosamine 6-phosphate <=> D-Glucosamine 6-phosphate. N-Acetyl-D-glucosamine 6-phosphate + H2O <=> D-Glucosamine 6-phosphate + Acetate (R02059, EC 3.5.1.25). Catalysed by N-acetylglucosamine-6-phosphate deacetylase: 106708721.
cis-4-Hydroxy-D-proline <=> 1-Pyrroline-4-hydroxy-2-carboxylate. cis-4-Hydroxy-D-proline + Oxygen <=> 1-Pyrroline-4-hydroxy-2-carboxylate + Hydrogen peroxide (R04221, EC 1.4.3.3). Catalysed by D-amino-acid oxidase: Daao2.
3-(Methylthio)propanoate <=> 1,2-Dihydroxy-5-(methylthio)pent-1-en-3-one. 1,2-Dihydroxy-5-(methylthio)pent-1-en-3-one + Oxygen <=> 3-(Methylthio)propanoate + Formate + CO (R07363, EC 1.13.11.53). Catalysed by 1,2-dihydroxy-3-keto-5-methylthiopentene dioxygenase: 106714153, Adi1.
Phytic acid <=> 1-Diphosinositol pentakisphosphate. ATP + Phytic acid <=> ADP + 1-Diphosinositol pentakisphosphate (R05799, EC 2.7.4.24). Catalysed by inositol-hexakisphosphate/diphosphoinositol-pentakisphosphate 1-kinase: l(1)G0196 (106720156).
1-Diphosinositol pentakisphosphate <=> 1D-myo-Inositol 1,5-bis(diphosphate) 2,3,4,6-tetrakisphosphate. ATP + 1-Diphosinositol pentakisphosphate <=> ADP + 1D-myo-Inositol 1,5-bis(diphosphate) 2,3,4,6-tetrakisphosphate (R10548, EC 2.7.4.21). Catalysed by inositol-hexakisphosphate 5-kinase: Ip6k (106717929).
Phytic acid <=> 5-PP-InsP5. ATP + Phytic acid <=> ADP + 5-PP-InsP5 (R09087, EC 2.7.4.21). Catalysed by inositol-hexakisphosphate 5-kinase: Ip6k.
5-PP-InsP5 <=> 1D-myo-Inositol 1,5-bis(diphosphate) 2,3,4,6-tetrakisphosphate. ATP + 5-PP-InsP5 <=> ADP + 1D-myo-Inositol 1,5-bis(diphosphate) 2,3,4,6-tetrakisphosphate (R08964, EC 2.7.4.24). Catalysed by inositol-hexakisphosphate/diphosphoinositol-pentakisphosphate 1-kinase: l(1)G0196.
1-Acylglycerol <=> 1-Acyl-sn-glycerol 3-phosphate. ATP + 1-Acylglycerol <=> ADP + 1-Acyl-sn-glycerol 3-phosphate (R02757, EC 2.7.1.94). Catalysed by acylglycerol kinase: Mulk (106719523).
1-Acylglycerol <=> 1,2-Diacyl-sn-glycerol. Acyl-CoA + 1-Acylglycerol <=> CoA + 1,2-Diacyl-sn-glycerol (R03755, EC 2.3.1.22). Catalysed by 2-acylglycerol O-acyltransferase 2: 106720204.
1-Acylglycerol <=> 1,2-Diacyl-sn-glycerol. 2,3-Dehydroacyl-CoA + 1-Acylglycerol <=> CoA + 1,2-Diacyl-sn-glycerol (R03756, EC 2.3.1.22). Catalysed by 2-acylglycerol O-acyltransferase 2: 106720204.
Globotriaosylceramide <=> Globoside. H2O + Globoside <=> N-Acetyl-D-galactosamine + Globotriaosylceramide (R05963, EC 3.2.1.52). Catalysed by hexosaminidase: 106707501, 106715723, 106715762, Hexo1, Hexo2.
Globoside <=> IV4-alpha-Gal-Gb4Cer. UDP-D-galactose + Globoside <=> UDP + IV4-alpha-Gal-Gb4Cer (R11376, EC 2.4.1.228). Catalysed by lactosylceramide 4-alpha-galactosyltransferase: 106707989, 106716470.
NORint <=> NOR2 antigen. UDP-D-galactose + NORint <=> UDP + NOR2 antigen (R11377, EC 2.4.1.228). Catalysed by lactosylceramide 4-alpha-galactosyltransferase: 106707989, 106716470.
GM3 <=> GM2. GM2 + H2O <=> GM3 + N-Acetyl-D-galactosamine (R06004, EC 3.2.1.52). Catalysed by hexosaminidase: 106707501, 106715723, 106715762, Hexo1, Hexo2.
Phosphatidylethanolamine <=> Phosphatidate. Phosphatidylethanolamine + H2O <=> Ethanolamine + Phosphatidate (R02051, EC 3.1.4.4). Catalysed by phospholipase D1/2: 106715649; phospholipase D3/4: 106711343.
CDP-diacylglycerol <=> Phosphatidylglycerophosphate. CDP-diacylglycerol + sn-Glycerol 3-phosphate <=> CMP + Phosphatidylglycerophosphate (R01801, EC 2.7.8.5). Catalysed by CDP-diacylglycerol---glycerol-3-phosphate 3-phosphatidyltransferase: PGS1 (106717502).
CDP-diacylglycerol + Phosphatidylglycerol <=> Cardiolipin. Phosphatidylglycerol + CDP-diacylglycerol <=> Cardiolipin + CMP (R02030, EC 2.7.8.41). Catalysed by cardiolipin synthase (CMP-forming): CLS (106721450).
D-Glucose 6-phosphate <=> D-Glucose. ATP + D-Glucose <=> ADP + D-Glucose 6-phosphate (R00299, EC 2.7.1.1). Catalysed by hexokinase: 106707728, Hex-A.
D-Glucose 6-phosphate <=> D-Glucose. D-Glucose 6-phosphate + H2O <=> D-Glucose + Orthophosphate (R00303, EC 3.1.3.9). Catalysed by glucose-6-phosphatase: G6P.
D-Glucose 6-phosphate <=> D-Fructose 6-phosphate (R00771, EC 5.3.1.9). Catalysed by glucose-6-phosphate isomerase: Pgi.
D-Glucose 6-phosphate <=> 1D-myo-Inositol 3-phosphate (R07324, EC 5.5.1.4). Catalysed by myo-inositol-1-phosphate synthase: Inos (106713101).
D-Ornithine <=> 5-Amino-2-oxopentanoic acid. D-Ornithine + H2O + Oxygen <=> 5-Amino-2-oxopentanoic acid + Ammonia + Hydrogen peroxide (R02457, EC 1.4.3.3). Catalysed by D-amino-acid oxidase: Daao2.
Lactosylceramide sulfate <=> Gangliotriaosylceramide-II3 sulfate. Gangliotriaosylceramide-II3 sulfate + H2O <=> Lactosylceramide sulfate + N-Acetyl-D-galactosamine (R12963, EC 3.2.1.52). Catalysed by hexosaminidase: 106707501, 106715723, 106715762, Hexo1, Hexo2.
Glutathione <=> Cys-Gly. Glutathione + H2O <=> Cys-Gly + L-Glutamate (R00494, EC 3.4.19.13). Catalysed by gamma-glutamyltranspeptidase / glutathione hydrolase / leukotriene-C4 hydrolase: 106710637, 106717740.
Cys-Gly <=> Glycine + L-Cysteine. Cys-Gly + H2O <=> L-Cysteine + Glycine (R00899, EC 3.4.11.1, 3.4.11.2). Catalysed by leucyl aminopeptidase: Dip-B (106721320); aminopeptidase N: 106716235, 106720086, Apn1 (106720313), Apn4 (106720315), Apn3 (106720325), superdeath (106720326), Apn2 (106720386), 106720388, 106720389, 106720408; cytosol aminopeptidase: 106709738, S-Lap (106717247).
Glutathione <=> (5-L-Glutamyl)-L-amino acid. Glutathione + L-Amino acid <=> Cys-Gly + (5-L-Glutamyl)-L-amino acid (R01262, EC 2.3.2.2). Catalysed by gamma-glutamyltranspeptidase / glutathione hydrolase / leukotriene-C4 hydrolase: 106710637, 106717740.
(5-L-Glutamyl)-L-amino acid <=> 5-Oxoproline. (5-L-Glutamyl)-L-amino acid <=> 5-Oxoproline + L-Amino acid (R03749, EC 4.3.2.9). Catalysed by gamma-glutamylcyclotransferase: 106717573, 106717575, 106717604.
Glutathione <=> R-S-Glutathione. RX + Glutathione <=> Halide + R-S-Glutathione (R03522, EC 2.5.1.18). Catalysed by glutathione S-transferase: 106707552, GSTo3 (106708065), GSTe6 (106710069), 106711695, 106711696, 106711700, 106711735, 106711737, GSTt1 (106712265), 106712443, gfzf (106712943), 106713134, 106713259, 106713260, 106716743, 106716744, 106716745, GSTd1 (106718054), 106718873, 106720615; prostaglandin-H2 D-isomerase / glutathione transferase: 106707346, 106707407, 106712839, 106714472, 106715624, 106715627, 106715632, 106715633, 106715634, 106716310, 106717410, 106720974.
R-S-Glutathione <=> R-S-Cysteinylglycine. R-S-Glutathione + H2O <=> R-S-Cysteinylglycine + L-Glutamate (R03916, EC 2.3.2.2). Catalysed by gamma-glutamyltranspeptidase / glutathione hydrolase / leukotriene-C4 hydrolase: 106710637, 106717740.
R-S-Cysteinylglycine <=> S-Substituted L-cysteine. R-S-Cysteinylglycine + H2O <=> S-Substituted L-cysteine + Glycine (R04951, EC 3.4.11.1, 3.4.11.2). Catalysed by leucyl aminopeptidase: Dip-B; aminopeptidase N: 106716235, 106720086, Apn1, Apn4, Apn3, superdeath, Apn2, 106720388, 106720389, 106720408; cytosol aminopeptidase: 106709738, S-Lap.
Glutathione <=> 5-Oxoproline + Cys-Gly. Glutathione <=> Cys-Gly + 5-Oxoproline (R11861, EC 4.3.2.7). Catalysed by glutathione-specific gamma-glutamylcyclotransferase: 106708936, 106715500.
Glutathione disulfide <=> Glutathione. Insulin + 2 Glutathione <=> Reduced insulin + Glutathione disulfide (R02824, EC 1.8.4.2). Catalysed by protein-disulfide reductase (glutathione): 106721148.
Glutathione disulfide <=> Glutathione. Protein dithiol + Glutathione disulfide <=> Protein disulfide + 2 Glutathione (R03915, EC 1.8.4.2). Catalysed by protein-disulfide reductase (glutathione): 106721148.
Glutathione disulfide <=> Glutathione. 2 Glutathione + ROOH <=> Glutathione disulfide + H2O + ROH (R12578, EC 1.11.1.27). Catalysed by peroxiredoxin 6: Prx6a.
Paragloboside <=> IV4Gala-nLc4-Cer. UDP-D-galactose + Paragloboside <=> UDP + IV4Gala-nLc4-Cer (R11375, EC 2.4.1.228). Catalysed by lactosylceramide 4-alpha-galactosyltransferase: 106707989, 106716470.
Dolichyl diphosphate <=> Dolichyl phosphate. Dolichyl diphosphate + H2O <=> Dolichyl phosphate + Orthophosphate (R01004, EC 3.6.1.43). Catalysed by dolichyldiphosphatase: 106714419.
Peptide <=> L-Proline. Peptide + H2O <=> L-Proline + Peptide (R00135, EC 3.4.11.5). Catalysed by cytosol aminopeptidase: 106709738, S-Lap.
Pyridoxal <=> Pyridoxal phosphate. Pyridoxal phosphate + H2O <=> Pyridoxal + Orthophosphate (R00173, EC 3.1.3.74). Catalysed by pyridoxal phosphate phosphatase PHOSPHO2: 106710189.
P1,P3-Bis(5'-adenosyl) triphosphate <=> ADP. P1,P3-Bis(5'-adenosyl) triphosphate + H2O <=> ADP + AMP (R00187, EC 3.6.1.29). Catalysed by bis(5'-adenosyl)-triphosphatase: 106708302.
L-Asparagine <=> L-Aspartate. L-Asparagine + H2O <=> L-Aspartate + Ammonia (R00485, EC 3.5.1.1). Catalysed by L-asparaginase / beta-aspartyl-peptidase: 106717547.
L-Asparagine <=> L-Aspartate. ATP + L-Aspartate + L-Glutamine + H2O <=> AMP + Diphosphate + L-Asparagine + L-Glutamate (R00578, EC 6.3.5.4). Catalysed by asparagine synthase (glutamine-hydrolysing): AsnS (106713638).
IDP <=> IMP. IDP + H2O <=> IMP + Orthophosphate (R00961, EC 3.6.1.6). Catalysed by ectonucleoside triphosphate diphosphohydrolase 5/6: NTPase; soluble calcium-activated nucleotidase 1: 106717491.
ITP <=> IMP. ITP + H2O <=> IMP + Diphosphate (R00720, EC 3.6.1.66). Catalysed by XTP/dITP diphosphohydrolase: 106714250.
ITP <=> IDP. ATP + IDP <=> ADP + ITP (R00722, EC 2.7.4.6). Catalysed by nucleoside-diphosphate kinase: 106713198, 106717580, nmdyn-D7, awd.
Ethanol <=> Acetaldehyde. Ethanol + NADP+ <=> Acetaldehyde + NADPH + H+ (R00746, EC 1.1.1.2). Catalysed by alcohol dehydrogenase (NADP+): 106721525, 106721698.
Ethanol <=> Acetaldehyde. Ethanol + NAD+ <=> Acetaldehyde + NADH + H+ (R00754, EC 1.1.1.1). Catalysed by S-(hydroxymethyl)glutathione dehydrogenase / alcohol dehydrogenase: Fdh.
D-Sorbitol <=> D-Fructose. D-Sorbitol + NAD+ <=> D-Fructose + NADH + H+ (R00875, EC 1.1.1.14). Catalysed by L-iditol 2-dehydrogenase: 106711510, 106711542.
P1,P4-Bis(5'-uridyl) tetraphosphate <=> UTP. P1,P4-Bis(5'-uridyl) tetraphosphate + H2O <=> UTP + UMP (R00969, EC 3.6.1.17). Catalysed by bis(5'-nucleosidyl)-tetraphosphatase: Apf.
Dolichyl phosphate D-mannose <=> GDP-mannose + Dolichyl phosphate. GDP-mannose + Dolichyl phosphate <=> GDP + Dolichyl phosphate D-mannose (R01009, EC 2.4.1.83). Catalysed by dolichol-phosphate mannosyltransferase: Dpm1 (106718735); dolichol-phosphate mannosyltransferase subunit 3: Dpm3 (106714681).
D-Ribose <=> D-Ribose 5-phosphate. ATP + D-Ribose <=> ADP + D-Ribose 5-phosphate (R01051, EC 2.7.1.15). Catalysed by ribokinase: 106719903.
ADP-ribose <=> D-Ribose 5-phosphate. ADP-ribose + H2O <=> AMP + D-Ribose 5-phosphate (R01054, EC 3.6.1.13). Catalysed by ADP-ribose diphosphatase: 106717943.
Histamine <=> L-Histidine. L-Histidine <=> Histamine + CO2 (R01167, EC 4.1.1.22). Catalysed by histidine decarboxylase: Hdc (106715276).
P1,P4-Bis(5'-guanosyl) tetraphosphate <=> GTP. P1,P4-Bis(5'-guanosyl) tetraphosphate + H2O <=> GTP + GMP (R01232, EC 3.6.1.17). Catalysed by bis(5'-nucleosidyl)-tetraphosphatase: Apf.
2-Oxosuccinamate <=> Oxaloacetate. 2-Oxosuccinamate + H2O <=> Oxaloacetate + Ammonia (R00348, EC 3.5.1.3). Catalysed by omega-amidase: 106714655.
Acyl-[acyl-carrier protein] <=> trans-2,3-Dehydroacyl-[acyl-carrier protein]. Acyl-[acyl-carrier protein] + NADP+ <=> trans-2,3-Dehydroacyl-[acyl-carrier protein] + NADPH + H+ (R01404, EC 1.3.1.-). Catalysed by fatty acid synthase, animal type: FASN3, 106716463, 106718579, FASN1; mitochondrial enoyl-[acyl-carrier protein] reductase / trans-2-enoyl-CoA reductase: 106712097, 106712126.
D-Xylose <=> D-Xylonolactone. D-Xylose + NADP+ <=> D-Xylonolactone + NADPH + H+ (R01430, EC 1.1.1.179). Catalysed by dihydrodiol dehydrogenase / D-xylose 1-dehydrogenase (NADP): 106709317, 106717577.
D-Xylose <=> Xylitol. Xylitol + NADP+ <=> D-Xylose + NADPH + H+ (R01431, EC 1.1.1.21). Catalysed by aldehyde reductase: 106709371.
Deoxycytidine <=> dCMP. dCMP + H2O <=> Deoxycytidine + Orthophosphate (R01664, EC 3.1.3.5, 3.1.3.89). Catalysed by 5'-nucleotidase: Nt5b, 106718263; 5'-deoxynucleotidase: 106717614.
Deoxycytidine <=> dCMP. ATP + Deoxycytidine <=> ADP + dCMP (R01666, EC 2.7.1.145). Catalysed by deoxynucleoside kinase: 106707992, 106716895.
Pyridoxal <=> Pyridoxamine. Pyridoxamine + H2O + Oxygen <=> Pyridoxal + Ammonia + Hydrogen peroxide (R01710, EC 1.4.3.5). Catalysed by pyridoxamine 5'-phosphate oxidase: Pnpo.
Pyridoxal <=> Pyridoxine. Pyridoxine + Oxygen <=> Pyridoxal + Hydrogen peroxide (R01711, EC 1.4.3.5). Catalysed by pyridoxamine 5'-phosphate oxidase: Pnpo.
(R)-S-Lactoylglutathione <=> (R)-Lactate. (R)-S-Lactoylglutathione + H2O <=> Glutathione + (R)-Lactate (R01736, EC 3.1.2.6). Catalysed by hydroxyacylglutathione hydrolase: tzn (106717503).
D-Sorbitol <=> alpha-D-Glucose. D-Sorbitol + NADP+ <=> alpha-D-Glucose + NADPH + H+ (R01787, EC 1.1.1.21). Catalysed by aldehyde reductase: 106709371.
Sedoheptulose <=> Sedoheptulose 7-phosphate. ATP + Sedoheptulose <=> ADP + Sedoheptulose 7-phosphate (R01844, EC 2.7.1.14). Catalysed by sedoheptulokinase: 106721006.
D-Glucosamine <=> D-Glucosamine 6-phosphate. ATP + D-Glucosamine <=> ADP + D-Glucosamine 6-phosphate (R01961, EC 2.7.1.1). Catalysed by hexokinase: 106707728, Hex-A.
Imidazole-4-acetaldehyde <=> Imidazole-4-acetate. Imidazole-4-acetaldehyde + NAD+ + H2O <=> Imidazole-4-acetate + NADH + H+ (R04065, EC 1.2.1.3). Catalysed by aldehyde dehydrogenase (NAD+): Aldh, 106711148, 106714978, 106714979, 106716797, 106720571, 106720572, 106720748, 106720750; aldehyde dehydrogenase family 7 member A1: 106720155, Aldh7A1.
N-Methylhistamine <=> Methylimidazole acetaldehyde. N-Methylhistamine + H2O + Oxygen <=> Methylimidazole acetaldehyde + Ammonia + Hydrogen peroxide (R04674, EC 1.4.3.4). Catalysed by monoamine oxidase: shps.
5alpha-Pregnane-3,20-dione <=> Progesterone. 5alpha-Pregnane-3,20-dione + NADP+ <=> Progesterone + NADPH + H+ (R02208, EC 1.3.1.22). Catalysed by 3-oxo-5-alpha-steroid 4-dehydrogenase 3 / polyprenol reductase: 106720118, 106720211.
Arachidonate <=> Phosphatidylcholine. Phosphatidylcholine + H2O <=> 1-Acyl-sn-glycero-3-phosphocholine + Arachidonate (R01317, EC 3.1.1.4). Catalysed by secretory phospholipase A2: 106709712, GXIVsPLA2, 106712898, 106714491, 106714594; phospholipase B1, membrane-associated: 106720137; calcium-independent phospholipase A2: iPLA2-VIA.
Prostaglandin D2 <=> Prostaglandin H2. Prostaglandin H2 <=> Prostaglandin D2 (R02266, EC 5.3.99.2). Catalysed by prostaglandin-H2 D-isomerase / glutathione transferase: 106707346, 106707407, 106712839, 106714472, 106715624, 106715627, 106715632, 106715633, 106715634, 106716310, 106717410, 106720974.
Nicotinamide-beta-riboside <=> Nicotinamide. Nicotinamide-beta-riboside + Orthophosphate <=> Nicotinamide + alpha-D-Ribose 1-phosphate (R02294, EC 2.4.2.1). Catalysed by purine-nucleoside phosphorylase: 106719212.
Nicotinamide-beta-riboside <=> Nicotinamide D-ribonucleotide. Nicotinamide D-ribonucleotide + H2O <=> Nicotinamide-beta-riboside + Orthophosphate (R02323, EC 3.1.3.5). Catalysed by 5'-nucleotidase: Nt5b, 106718263.
Nicotinamide D-ribonucleotide <=> NAD+. ATP + Nicotinamide D-ribonucleotide <=> Diphosphate + NAD+ (R00137, EC 2.7.7.1, 2.7.7.18). Catalysed by nicotinamide mononucleotide adenylyltransferase: Nmnat.
Bilirubin <=> Bilirubin beta-diglucuronide. 2 UDP-glucuronate + Bilirubin <=> 2 UDP + Bilirubin beta-diglucuronide (R02389, EC 2.4.1.17). Catalysed by glucuronosyltransferase: UGT44A1, 106710961, 106712109, 106712112, 106712162, 106712649, 106712650, 106712662, 106713406, 106713407, UGT39B1, 106718388, 106719334, 106719433, 106719503, UGT46A2, 106719529, 106719792, 106720083, 106720289, 106720338, 106720345, 106720367, 106720437, 106720438, 106720439, 106720457, Ugt2, UGT47A1.
Bilirubin <=> Biliverdin. Bilirubin + NAD+ <=> Biliverdin + NADH + H+ (R02391, EC 1.3.1.24). Catalysed by biliverdin reductase / flavin reductase: 106708927.
Bilirubin <=> Biliverdin. Bilirubin + NADP+ <=> Biliverdin + NADPH + H+ (R02393, EC 1.3.1.24). Catalysed by biliverdin reductase / flavin reductase: 106708927.
Cysteamine <=> Hypotaurine. Cysteamine + Oxygen <=> Hypotaurine (R02467, EC 1.13.11.19). Catalysed by cysteamine dioxygenase: 106720496.
Deoxycytidine <=> Deoxyuridine. Deoxycytidine + H2O <=> Deoxyuridine + Ammonia (R02485, EC 3.5.4.5). Catalysed by cytidine deaminase: 106721010.
Deoxyuridine <=> dUMP. ATP + Deoxyuridine <=> ADP + dUMP (R02099, EC 2.7.1.145). Catalysed by deoxynucleoside kinase: 106707992, 106716895.
Deoxyuridine <=> dUMP. dUMP + H2O <=> Deoxyuridine + Orthophosphate (R02102, EC 3.1.3.5, 3.1.3.89). Catalysed by 5'-nucleotidase: Nt5b, 106718263; 5'-deoxynucleotidase: 106717614.
Deoxyuridine <=> Uracil. Deoxyuridine + Orthophosphate <=> Uracil + 2-Deoxy-D-ribose 1-phosphate (R02484, EC 2.4.2.3, 2.4.2.1). Catalysed by uridine phosphorylase: 106714701, 106721088; purine-nucleoside phosphorylase: 106719212.
Cinnamoyl-CoA <=> trans-Cinnamate. ATP + trans-Cinnamate + CoA <=> AMP + Diphosphate + Cinnamoyl-CoA (R02255, EC 6.2.1.12). Catalysed by 4-coumarate--CoA ligase: 106708370, 106708371, 106708401, 106708414, 106708449, 106713022, 106714483, 106714516, 106715195, 106715196, 106715292, 106715293, 106715303, 106715304, 106718768, 106721623, 106721624.
(R)-Lactaldehyde <=> Methylglyoxal. (R)-Lactaldehyde + NAD+ <=> Methylglyoxal + NADH + H+ (R02527, EC 1.1.1.79). Catalysed by glyoxylate/hydroxypyruvate reductase: 106720947, 106720953, 106720983.
(R)-S-Lactoylglutathione <=> Methylglyoxal. (R)-S-Lactoylglutathione <=> Glutathione + Methylglyoxal (R02530, EC 4.4.1.5). Catalysed by lactoylglutathione lyase: 106711756.
Prostaglandin F2alpha <=> Prostaglandin E2. Prostaglandin F2alpha + NADP+ <=> Prostaglandin E2 + NADPH + H+ (R02581, EC 1.1.1.184, 1.1.1.189). Catalysed by carbonyl reductase 1: 106710022, 106711291, 106711292, 106711293, 106712788, 106712790, 106718276, 106718996, 106719907, 106719988.
Prostaglandin E2 <=> Prostaglandin H2. Prostaglandin H2 <=> Prostaglandin E2 (R02265, EC 5.3.99.3). Catalysed by microsomal prostaglandin-E synthase 2: Su(P) (106719888); cytosolic prostaglandin-E synthase: 106712345, 106718162.
N-Trimethyl-2-aminoethylphosphonate <=> CMP-N-trimethyl-2-aminoethylphosphonate. CTP + N-Trimethyl-2-aminoethylphosphonate <=> Diphosphate + CMP-N-trimethyl-2-aminoethylphosphonate (R02590, EC 2.7.7.15). Catalysed by choline-phosphate cytidylyltransferase: 106712440.
CMP-N-trimethyl-2-aminoethylphosphonate <=> Diacylglyceryl-N-trimethyl-2-aminoethylphosphonate. CMP-N-trimethyl-2-aminoethylphosphonate + 1,2-Diacyl-sn-glycerol <=> CMP + Diacylglyceryl-N-trimethyl-2-aminoethylphosphonate (R04922, EC 2.7.8.2). Catalysed by choline/ethanolamine phosphotransferase: bbc.
beta-D-Fructose 2,6-bisphosphate <=> beta-D-Fructose 6-phosphate. beta-D-Fructose 2,6-bisphosphate + H2O <=> beta-D-Fructose 6-phosphate + Orthophosphate (R02731, EC 3.1.3.46). Catalysed by 6-phosphofructo-2-kinase / fructose-2,6-biphosphatase 3: 106710267.
beta-D-Fructose 6-phosphate <=> alpha-D-Glucose 6-phosphate. alpha-D-Glucose 6-phosphate <=> beta-D-Fructose 6-phosphate (R02740, EC 5.3.1.9). Catalysed by glucose-6-phosphate isomerase: Pgi.
2-Deoxy-D-ribose 1-phosphate <=> 2-Deoxy-D-ribose 5-phosphate (R02749, EC 5.4.2.7). Catalysed by phosphoglucomutase / phosphopentomutase: Pgm2a.
2-Deoxy-D-ribose 5-phosphate <=> D-Glyceraldehyde 3-phosphate. 2-Deoxy-D-ribose 5-phosphate <=> D-Glyceraldehyde 3-phosphate + Acetaldehyde (R01066, EC 4.1.2.4). Catalysed by deoxyribose-phosphate aldolase: Dera (106707291), 106714754.
2-Deoxy-D-ribose 5-phosphate <=> Deoxyribose. 2-Deoxy-D-ribose 5-phosphate + ADP <=> Deoxyribose + ATP (R02750, EC 2.7.1.15). Catalysed by ribokinase: 106719903.
P1,P4-Bis(5'-xanthosyl) tetraphosphate <=> XTP. P1,P4-Bis(5'-xanthosyl) tetraphosphate + H2O <=> XTP + Xanthosine 5'-phosphate (R02805, EC 3.6.1.17). Catalysed by bis(5'-nucleosidyl)-tetraphosphatase: Apf.
XTP <=> Xanthosine 5'-phosphate. XTP + H2O <=> Xanthosine 5'-phosphate + Diphosphate (R02720, EC 3.6.1.66). Catalysed by XTP/dITP diphosphohydrolase: 106714250.
5-Hydroxyindoleacetaldehyde <=> Serotonin. Serotonin + H2O + Oxygen <=> 5-Hydroxyindoleacetaldehyde + Ammonia + Hydrogen peroxide (R02908, EC 1.4.3.4). Catalysed by monoamine oxidase: shps.
Pantetheine <=> Pantetheine 4'-phosphate. ATP + Pantetheine <=> ADP + Pantetheine 4'-phosphate (R02971, EC 2.7.1.33). Catalysed by type II pantothenate kinase: 106712329, fbl.
Leukotriene B4 <=> Leukotriene A4. Leukotriene A4 + H2O <=> Leukotriene B4 (R03057, EC 3.3.2.6). Catalysed by leukotriene-A4 hydrolase: 106713637.
3-Mercaptolactate <=> Mercaptopyruvate. 3-Mercaptolactate + NAD+ <=> Mercaptopyruvate + NADH + H+ (R03104, EC 1.1.1.27). Catalysed by L-lactate dehydrogenase: Ldh.
4-Trimethylammoniobutanal <=> 4-Trimethylammoniobutanoate. 4-Trimethylammoniobutanal + NAD+ + H2O <=> 4-Trimethylammoniobutanoate + NADH + H+ (R03283, EC 1.2.1.3). Catalysed by aldehyde dehydrogenase (NAD+): Aldh, 106711148, 106714978, 106714979, 106716797, 106720571, 106720572, 106720748, 106720750; aldehyde dehydrogenase family 7 member A1: 106720155, Aldh7A1.
4-Trimethylammoniobutanoate <=> Carnitine. 4-Trimethylammoniobutanoate + 2-Oxoglutarate + Oxygen <=> Carnitine + Succinate + CO2 (R02397, EC 1.14.11.1). Catalysed by gamma-butyrobetaine dioxygenase: 106716042.
Pseudouridine <=> Pseudouridine 5'-phosphate. ATP + Pseudouridine <=> ADP + Pseudouridine 5'-phosphate (R03315, EC 2.7.1.83). Catalysed by pseudouridylate synthase / pseudouridine kinase: 106712233.
Protein lysine <=> Procollagen 5-hydroxy-L-lysine. Protein lysine + 2-Oxoglutarate + Oxygen <=> Procollagen 5-hydroxy-L-lysine + Succinate + CO2 (R03376, EC 1.14.11.4). Catalysed by procollagen-lysine,2-oxoglutarate 5-dioxygenase, invertebrate: Plod (106717249).
Procollagen 5-hydroxy-L-lysine <=> 5-(D-Galactosyloxy)-L-lysine-procollagen. UDP-alpha-D-galactose + Procollagen 5-hydroxy-L-lysine <=> UDP + 5-(D-Galactosyloxy)-L-lysine-procollagen (R03380, EC 2.4.1.50). Catalysed by collagen beta-1,O-galactosyltransferase: Cap-d3 (106717239).
L-Hydroxylysine <=> 5-Phosphooxy-L-lysine. GTP + L-Hydroxylysine <=> GDP + 5-Phosphooxy-L-lysine (R03378, EC 2.7.1.81). Catalysed by hydroxylysine kinase: 106717579.
1-(1-Alkenyl)-sn-glycero-3-phosphoethanolamine <=> sn-Glycero-3-phosphoethanolamine. 1-(1-Alkenyl)-sn-glycero-3-phosphoethanolamine + H2O <=> Aldehyde + sn-Glycero-3-phosphoethanolamine (R03415, EC 3.3.2.2). Catalysed by alkenylglycerophosphocholine hydrolase: 106715107.
N6,N6,N6-Trimethyl-L-lysine <=> (3S)-3-Hydroxy-N6,N6,N6-trimethyl-L-lysine. N6,N6,N6-Trimethyl-L-lysine + 2-Oxoglutarate + Oxygen <=> (3S)-3-Hydroxy-N6,N6,N6-trimethyl-L-lysine + Succinate + CO2 (R03451, EC 1.14.11.8). Catalysed by trimethyllysine dioxygenase: Tmlh (106715682).
1D-myo-Inositol 3,4,5,6-tetrakisphosphate <=> 1D-myo-Inositol 1,3,4,5,6-pentakisphosphate. ATP + 1D-myo-Inositol 3,4,5,6-tetrakisphosphate <=> ADP + 1D-myo-Inositol 1,3,4,5,6-pentakisphosphate (R03479, EC 2.7.1.134). Catalysed by inositol-1,3,4-trisphosphate 5/6-kinase / inositol-tetrakisphosphate 1-kinase: 106719950.
Phylloquinone <=> Vitamin K1 epoxide. Phylloquinone + Oxidized dithiothreitol + H2O <=> Vitamin K1 epoxide + Dithiothreitol (R03511, EC 1.17.4.4). Catalysed by vitamin-K-epoxide reductase (warfarin-sensitive): Vkor (106717878).
Vitamin K1 epoxide <=> Phylloquinol. Gla protein + Vitamin K1 epoxide + H2O <=> Gla protein precursor + Phylloquinol + CO2 + Oxygen (R05144, EC 4.1.1.90). Catalysed by vitamin K-dependent gamma-carboxylase: 106710934.
2-Hydroxyglutarate <=> 2-Oxoglutarate. 2-Hydroxyglutarate + FAD <=> 2-Oxoglutarate + FADH2 (R03534, EC 1.1.99.2). Catalysed by 2-hydroxyglutarate dehydrogenase: L2HGDH (106714825).
Carbamate <=> Carbamoyl phosphate. ATP + Carbamate <=> ADP + Carbamoyl phosphate (R01395, EC 6.3.5.5). Catalysed by carbamoyl-phosphate synthase / aspartate carbamoyltransferase / dihydroorotase: 106710718.
Hydrogen selenide <=> Selenophosphoric acid. ATP + Hydrogen selenide + H2O <=> AMP + Selenophosphoric acid + Orthophosphate (R03595, EC 2.7.9.3). Catalysed by selenide, water dikinase: Sps1 (106715770).
Linoleate <=> Phosphatidylcholine. Phosphatidylcholine + H2O <=> 1-Acyl-sn-glycero-3-phosphocholine + Linoleate (R07064, EC 3.1.1.4). Catalysed by secretory phospholipase A2: 106709712, GXIVsPLA2, 106712898, 106714491, 106714594; phospholipase B1, membrane-associated: 106720137; calcium-independent phospholipase A2: iPLA2-VIA.
Glutaminyl-tRNA <=> L-Glutamine. ATP + L-Glutamine + tRNA(Gln) <=> AMP + Diphosphate + Glutaminyl-tRNA (R03652, EC 6.1.1.18). Catalysed by glutaminyl-tRNA synthetase: GlnRS (106708664).
L-Dopachrome <=> 5,6-Dihydroxyindole-2-carboxylate (R03673, EC 5.3.3.12). Catalysed by dopachrome tautomerase: 106713422, 106713423.
